One subsystem of P. vulgatus H1 (complicatedZ/CGP), a genome-scale metabolic model of an organism or community that the file does not name: 28 reactions and 19 genes.
The model file names no subsystems; reactions are grouped by the subsystem or pathway that their identifiers have in BiGG, VMH, KEGG or MetaCyc, so a group may be only a fragment of its pathway.

- Hydroxymethylbilane <=> H2O + UroporphyrinogenIII in the cytosol. Hydroxymethylbilane hydro-lyase(cyclizing) (EC 4.2.1.75), encoded by LICJLMOO_02063.
- ATP + H+ + Cob(I)yrinate diamide => Triphosphate + Adenosyl cobyrinate diamide in the cytosol. ATP:cob(I)yrinic acid-a,c-diamide Cobeta-adenosyltransferase (EC 2.5.1.17), encoded by LICJLMOO_03217 or LICJLMOO_03683.
- 4 H2O + 4 ATP + 4 L-Glutamine + Adenosyl cobyrinate diamide => 4 ADP + 4 Phosphate + 4 L-Glutamate + 4 H+ + Adenosylcobyric acid in the cytosol. adenosylcobyric acid synthase (glutamine-hydrolysing) (EC 6.3.5.10), encoded by LICJLMOO_03682.
- ATP + L-Glutamate + tRNA-Glu => PPi + AMP + H+ + L-Glutamyl-tRNA-Glu in the cytosol. L-Glutamate:tRNA(Glu) ligase (AMP-forming) (EC 6.1.1.17, 6.1.1.24), encoded by LICJLMOO_03210.
- ATP + (R)-1-Aminopropan-2-yl phosphate + Adenosylcobyric acid => ADP + Phosphate + H+ + Adenosyl cobinamide phosphate in the cytosol. adenosylcobyric acid:(R)-1-aminopropan-2-yl phosphate ligase (EC 6.3.1.10), encoded by LICJLMOO_03680.
- GTP + Adenosyl cobinamide phosphate => PPi + H+ + Adenosylcobinamide-GDP in the cytosol. Adenosyl cobinamide phosphate guanyltransferase (EC 2.7.7.62), encoded by LICJLMOO_03509.
- alpha-Ribazole + Adenosylcobinamide-GDP <=> H+ + GMP + Calomide in the cytosol. Adenosylcobalamin 5'-phosphate synthase (EC 2.7.8.26), encoded by LICJLMOO_03511.
- ATP + 1-Aminopropan-2-ol + Adenosylcobyric acid => ADP + Phosphate + H+ + Adenosyl cobinamide in the cytosol. adenosylcobyric acid:(R)-1-aminopropan-2-ol ligase (ADP-forming) (EC 6.3.1.10), encoded by LICJLMOO_03680.
- ATP + Adenosyl cobinamide => ADP + H+ + Adenosyl cobinamide phosphate in the cytosol. Adenosyl cobinamide kinase (EC 2.7.1.156), encoded by LICJLMOO_03509.
- GTP + Adenosyl cobinamide => GDP + H+ + Adenosyl cobinamide phosphate in the cytosol. rxn04413 (EC 2.7.1.156), encoded by LICJLMOO_03509.
- H+ + L-Threonine phosphate => CO2 + (R)-1-Aminopropan-2-yl phosphate in the cytosol. L-threonine-O-3-phosphate carboxy-lyase (EC 4.1.1.81), encoded by LICJLMOO_03681.
- Co2+ + Sirohydrochlorin <=> 2 H+ + Cobalt-precorrin 2 in the cytosol. sirohydrochlorin cobalt-lyase (EC 4.99.1.3), encoded by LICJLMOO_03690.
- S-Adenosyl-L-methionine + Cobalt-precorrin 2 <=> S-Adenosyl-homocysteine + H+ + Cobalt-factor III in the cytosol. S-adenosyl-L-methionine:cobalt-factor-II C20-methyltransferase (EC 2.1.1.151), encoded by LICJLMOO_02737.
- S-Adenosyl-L-methionine + Cobalt-precorrin 4 <=> S-Adenosyl-homocysteine + H+ + Cobalt-precorrin 5 in the cytosol. cobalt-precorrin-4 methyltransferase (EC 2.1.1.133), encoded by LICJLMOO_02742.
- S-Adenosyl-L-methionine + Cobalt-precorrin 5B <=> S-Adenosyl-homocysteine + H+ + Cobalt-precorrin 6 in the cytosol. S-adenosyl-L-methionine:cobalt-precorrin-5B (C1)-methyltransferase (EC 2.1.1.195), encoded by LICJLMOO_02741.
- S-Adenosyl-L-methionine + Cobalt-precorrin 3 <=> S-Adenosyl-homocysteine + Cobalt-precorrin 4 in the cytosol. precorrin-3B C17-methyltransferase (EC 2.1.1.131), encoded by LICJLMOO_02744.
- S-Adenosyl-L-methionine + Cobalt-precorrin 6B <=> S-Adenosyl-homocysteine + H+ + Cobalt-precorrin 7 in the cytosol. rxn07588 (EC 2.1.1.-, 2.1.1.132), encoded by LICJLMOO_02743.
- S-Adenosyl-L-methionine + Cobalt-precorrin 7 <=> S-Adenosyl-homocysteine + H+ + Cobalt-precorrin 8 in the cytosol. S-adenosyl-L-methionine:cobalt-precorrin-7 C5-methyltransferase (EC 2.1.1.289), encoded by LICJLMOO_02743.
- 2 H+ + Cobalt-precorrin 8 <=> Cobyrinate in the cytosol. precorrin-8X methylmutase (EC 5.4.1.2, 5.4.99.60), encoded by LICJLMOO_02744.
- 2 H2O + 2 ATP + 2 L-Glutamine + Cobyrinate => 2 ADP + 2 Phosphate + 2 L-Glutamate + 2 H+ + Cob(II)yrinate diamide in the cytosol. cobyrinate:L-glutamine amido-ligase (ADP-forming) (EC 6.3.5.11), encoded by LICJLMOO_03684.
- S-Adenosyl-L-methionine + Cobalt-precorrin 7 => CO2 + S-Adenosyl-homocysteine + Cobalt-precorrin 8 in the cytosol. S-adenosyl-L-methionine:precorrin-7 C15-methyltransferase (C-12-decarboxylating) (EC 2.1.1.196), encoded by LICJLMOO_02743.
- NADPH + H+ + Cobalt-precorrin 6 <=> NADP + Cobalt-precorrin 6B in the cytosol. precorrin-6A reductase (EC 1.3.1.54), encoded by LICJLMOO_02741.
- H2O + Cobalt-precorrin 5 <=> Acetaldehyde + Cobalt-precorrin 5B in the cytosol. cobalt-precorrin 5A acylhydrolase (EC 3.7.1.12), encoded by LICJLMOO_02742.
- H2O + ATP + Co2+ + Hydrogenobyrinate diamide => ADP + Phosphate + 2 H+ + Cob(II)yrinate diamide in the cytosol. hydrogenobyrinic-acid-a,c-diamide:cobalt cobalt-ligase (ADP-forming) (EC 6.6.1.2), encoded by LICJLMOO_01527.
- ATP + H+ + Cobinamide => Triphosphate + Adenosyl cobinamide in the cytosol. ATP:cobinamide Cobeta-adenosyltransferase (EC 2.5.1.17), encoded by LICJLMOO_03217 or LICJLMOO_03683.
- ATP + Cbl => Calomide + Triphosphate in the cytosol. ATP:cob(I)alamin Co-beta-adenosyltransferase (EC 2.5.1.17), encoded by LICJLMOO_03217 or LICJLMOO_03683.
- Nicotinate ribonucleotide + Dimethylbenzimidazole <=> H+ + Niacin + alpha-Ribazole 5'-phosphate in the cytosol. Nicotinate-nucleotide:dimethylbenzimidazole phospho-D-ribosyltransferase (EC 2.4.2.21), encoded by LICJLMOO_03510.
- H2O + alpha-Ribazole 5'-phosphate => Phosphate + alpha-Ribazole in the cytosol. alpha-ribazole 5-phosphate phosphatase (EC 3.1.3.73), encoded by LICJLMOO_03512.

Genes: LICJLMOO_02742, LICJLMOO_03680, LICJLMOO_02063, LICJLMOO_03217, LICJLMOO_03683, LICJLMOO_03210, LICJLMOO_03681, LICJLMOO_03509, LICJLMOO_03682, LICJLMOO_02744, LICJLMOO_03690, LICJLMOO_01527, LICJLMOO_02741, LICJLMOO_03512, LICJLMOO_03511, LICJLMOO_03684, LICJLMOO_03510, LICJLMOO_02743, LICJLMOO_02737

Subsystem: Porphyrin and chlorophyll metabolism